One subsystem of JX_bin_16_pep (JianfengLiu1/Biohydrogen_GEMs_iMeta), a genome-scale metabolic model of an organism or community that the file does not name: 3 reactions and 3 genes.
The model file names no subsystems; reactions are grouped by the subsystem or pathway that their identifiers have in BiGG, VMH, KEGG or MetaCyc, so a group may be only a fragment of its pathway.

reaction | equation | compartment | EC | gene rule | PMID
Acid phosphatase (FMN) | FMN C17H19N4O9P + H2O -> Phosphate + Riboflavin C17H20N4O6 | cytosol | 3.1.3.102, 3.1.3.2 | JX_bin_16_GM000748 | -
GTP cyclohydrolase II | GTP + 3 H2O -> 2 5 Diamino 6 hydroxy 4 5 phosphoribosylamino pyrimidine + Formate + 2 H+ + Diphosphate | cytosol | - | JX_bin_16_GM001232 | -
Diaminohydroxyphosphoribosylaminopyrimidine deaminase | 2 5 Diamino 6 hydroxy 4 5 phosphoribosylamino pyrimidine + H2O + H+ -> 5-Amino-6-(5'-phosphoribosylamino)uracil + Ammonium | cytosol | - | JX_bin_16_GM001234 | -

Subsystem: Riboflavin metabolism